521006.8 (emmamglass/Bacterial_Pathogens_GENRE_Database): Alanine, aspartate and glutamate metabolism
Organism: Neisseria gonorrhoeae NCCP11945
17 reactions and 22 genes.
The model file names no subsystems; reactions are grouped by the subsystem or pathway that their identifiers have in BiGG, VMH, KEGG or MetaCyc, so a group may be only a fragment of its pathway.
Gene identifiers with a prefix, such as ngk:NGK_1846, appear to be sequence matches in KEGG and can belong to other species.

1. (S)-1-Pyrroline-5-Carboxylate:Nadp+ Oxidoreductase (rxn33563_c), EC 1.5.1.12
   2 H2O + NADP + 1-Pyrroline-5-carboxylate ⇌ NADPH + L-Glutamate + H+  (cytosol)
   Genes: ngk:NGK_1846

2. 1-Pyrroline-5-Carboxylate Dehydrogenase (rxn32901_c), EC 1.5.1.12
   2 H2O + NAD + 1-Pyrroline-5-carboxylate ⇌ NADH + L-Glutamate + H+  (cytosol)
   Genes: ngk:NGK_1846

3. Glutamate Dehydrogenase 2 (rxn27887_c), EC 1.4.1.3, 1.4.1.4
   H2O + NADP + L-Glutamate ⇌ NADPH + NH3 + 2-Oxoglutarate + H+  (cytosol)
   Genes: ngo:NGO1358

4. 2-oxoglutarate-glutamate aminotransferase (rxn30355_c), EC 2.6.1.1
   2-Oxoglutarate + L-Aspartate ⇌ L-Glutamate + Oxaloacetate  (cytosol)
   Genes: ngk:NGK_1713

5. Glutamate-Ammonia Ligase (rxn19836_c), EC 6.3.1.2
   ATP + NH3 + L-Glutamate → ADP + Phosphate + L-Glutamine + H+  (cytosol)
   Genes: ngo:NGO1600

6. GLUN (rxn30680_c), EC 3.5.1.2, 3.5.1.38, 6.3.5.4
   H2O + L-Glutamine → NH3 + L-Glutamate  (cytosol)
   Genes: ngo:NGO0053 or haxi:HAALTHF_04080n or ngk:NGK_0062 or ngk:NGK_0061

7. ALT (rxn38029_c), EC 2.6.1.2
   2-Oxoglutarate + L-Alanine ⇌ Pyruvate + L-Glutamate  (cytosol)
   Genes: ngk:NGK_0738 or lhk:LHK_02491

8. L-Glutamate:NAD+ oxidoreductase (deaminating) (rxn19827_c), EC 1.4.1.2, 1.4.1.3, 1.4.1.4
   H2O + NAD + L-Glutamate ⇌ NADH + NH3 + 2-Oxoglutarate + H+  (cytosol)
   Genes: nmn:NMCC_1388

9. Glucosamine--Fructose-6-Phosphate Aminotransferase (Isomerizing) (rxn32371_c), EC 2.6.1.16
   L-Glutamine + D-fructose-6-phosphate ⇌ L-Glutamate + D-Glucosamine phosphate  (cytosol)
   Genes: ngk:NGK_2188 or red:roselon_00100

10. Succinate-Semialdehyde Dehydrogenase (Nad(P)+) (rxn32195_c), EC 1.2.1.16, 1.2.1.79
   4-Oxobutanoate + H2O + NADP ⇌ NADPH + Succinate + 2 H+  (cytosol)
   Genes: ngo:NGO1061 or ngk:NGK_1242

11. Succinate-semialdehyde dehydrogenase (rxn31894_c), EC 1.2.1.16, 1.2.1.24
   H2O + NAD + 4-Oxobutanoate ⇌ NADH + Succinate + 2 H+  (cytosol)
   Genes: ngo:NGO1061 or ngk:NGK_1242

12. 2-(Nomega-L-arginino)succinate arginine-lyase (fumarate-forming) (rxn27716_c), EC 4.3.2.1
   L-Argininosuccinate ⇌ L-Arginine + Fumarate  (cytosol)
   Genes: ngk:NGK_0353 or ngk:NGK_0354

13. L-Aspartate ammonia-lyase (rxn00347_c), EC 3.5.1.38, 4.3.1.1
   L-Aspartate ⇌ NH3 + Fumarate  (cytosol)
   Genes: ngk:NGK_1372

14. ASNN (rxn30618_c), EC 3.5.1.1, 3.5.1.38
   L-Asparagine + H2O → L-Aspartate + NH3  (cytosol)
   Genes: ngo:NGO1339 or nmn:NMCC_1601

15. L-ASPARTATE-OXIDASE-RXN (rxn32053_c), EC 1.4.3.16, 1.4.3.2
   H2O + O2 + L-Aspartate → NH3 + H2O2 + Oxaloacetate  (cytosol)
   Genes: ngo:NGO1568

16. ARGSS (rxn27717_c), EC 6.3.4.5
   Citrulline + ATP + L-Aspartate → PPi + AMP + 2 H+ + L-Argininosuccinate  (cytosol)
   Genes: ngo:NGO1961

17. L-Aspartate:ammonia ligase (AMP-forming) (rxn00340_c), EC 6.3.1.1, 6.3.5.4
   ATP + NH3 + L-Aspartate → PPi + AMP + 2 H+ + L-Asparagine  (cytosol)

Genes: ngo:NGO0053, haxi:HAALTHF_04080n, ngk:NGK_0062, ngk:NGK_0061, ngk:NGK_0353, ngk:NGK_0354, ngo:NGO1339, nmn:NMCC_1601, ngk:NGK_1372, ngk:NGK_1846, ngo:NGO1568, ngo:NGO1358, ngo:NGO1961, ngk:NGK_1713, ngo:NGO1600, ngo:NGO1061, ngk:NGK_1242, ngk:NGK_0738, lhk:LHK_02491, nmn:NMCC_1388, ngk:NGK_2188, red:roselon_00100